Metabolic pathways - Acinetobacter baumannii D1279779 (part 6 of 8)
KEGG pathway abad01100
Organism: Acinetobacter baumannii D1279779 (Prokaryotes > Bacteria > other Gammaproteobacteria > Acinetobacter)
The steps and any description are KEGG's general ones. This genome's genes are matched to them by orthology.

Further reactions:
- 7,8-Dihydroneopterin 3'-triphosphate <=> 6-Pyruvoyltetrahydropterin. 7,8-Dihydroneopterin 3'-triphosphate <=> 6-Pyruvoyltetrahydropterin + Triphosphate (R04286, EC 4.2.3.12). Catalysed by 6-pyruvoyltetrahydropterin/6-carboxytetrahydropterin synthase: ABD1_15750.
- Ammonia <=> L-Glutamine. ATP + L-Glutamate + Ammonia <=> ADP + Orthophosphate + L-Glutamine (R00253, EC 6.3.1.2). Catalysed by glutamine synthetase: glnA (ABD1_23490).
- Very-long-chain acyl-CoA <=> Very-long-chain alpha-carboxyacyl-CoA. ATP + Very-long-chain acyl-CoA + HCO3- <=> ADP + Orthophosphate + Very-long-chain alpha-carboxyacyl-CoA (R13256, EC 6.4.1.-). Catalysed by acetyl-CoA/propionyl-CoA/long-chain acyl-CoA carboxylase, biotin carboxylase, biotin carboxyl carrier protein: bccA.
- (2R)-3-Sulfolactate <=> 3-Sulfopyruvate. (2R)-3-Sulfolactate + NAD+ <=> 3-Sulfopyruvate + NADH + H+ (R07136, EC 1.1.1.37). Catalysed by malate dehydrogenase: mdh.
- L-Aspartate 4-semialdehyde <=> L-2,4-Diaminobutanoate. L-Glutamate + L-Aspartate 4-semialdehyde <=> 2-Oxoglutarate + L-2,4-Diaminobutanoate (R06977, EC 2.6.1.76). Catalysed by diaminobutyrate-2-oxoglutarate transaminase: dat (ABD1_24410).
- Propanoyl-CoA <=> Propenoyl-CoA. Electron-transferring flavoprotein + Propanoyl-CoA <=> Reduced electron-transferring flavoprotein + Propenoyl-CoA (R04432, EC 1.3.8.1). Catalysed by butyryl-CoA dehydrogenase: ABD1_01060.
- 3-Oxopropanoate <=> Acetyl-CoA. 3-Oxopropanoate + CoA + NAD+ <=> Acetyl-CoA + CO2 + NADH + H+ (R00705, EC 1.2.1.18, 1.2.1.27). Catalysed by malonate-semialdehyde dehydrogenase (acetylating) / methylmalonate-semialdehyde dehydrogenase: mmsA (ABD1_01030), ABD1_22330.
- 3-Oxopropanoate <=> Acetyl-CoA. 3-Oxopropanoate + CoA + NADP+ <=> Acetyl-CoA + CO2 + NADPH + H+ (R00706, EC 1.2.1.18). Catalysed by malonate-semialdehyde dehydrogenase (acetylating) / methylmalonate-semialdehyde dehydrogenase: mmsA, ABD1_22330.
- Reduced FMN <=> FMN. Reduced FMN + NAD+ <=> FMN + NADH + H+ (R05705, EC 1.5.1.36). Catalysed by 4-hydroxyphenylacetate 3-hydroxylase, reductase component: ABD1_18790.
- 5-Carboxymethyl-2-hydroxymuconate <=> 5-Carboxy-2-oxohept-3-enedioate (R04379, EC 5.3.3.10). Catalysed by 5-carboxymethyl-2-hydroxymuconate isomerase: ABD1_20970.
- Acetoacetate <=> (R)-3-Hydroxybutanoate. (R)-3-Hydroxybutanoate + NAD+ <=> Acetoacetate + NADH + H+ (R01361, EC 1.1.1.30). Catalysed by 3-hydroxybutyrate dehydrogenase: bdhA (ABD1_17300).
- 1-Dephospho-KDO2-lipid A <=> 1-PEtN-KDO2-lipid A. Phosphatidylethanolamine + 1-Dephospho-KDO2-lipid A <=> Diacylglycerol + 1-PEtN-KDO2-lipid A (R12202, EC 2.7.8.43). Catalysed by lipid A ethanolaminephosphotransferase: eptA (ABD1_10510), eptA (ABD1_26990).
- GTP <=> (8S)-3',8-Cyclo-7,8-dihydroguanosine 5'-triphosphate. GTP + S-Adenosyl-L-methionine + Reduced acceptor <=> (8S)-3',8-Cyclo-7,8-dihydroguanosine 5'-triphosphate + 5'-Deoxyadenosine + L-Methionine + Acceptor (R09394, EC 4.1.99.22). Catalysed by GTP 3',8-cyclase: moaA (ABD1_20260).
- Precursor Z <=> Molybdopterin. Precursor Z + 2 Thiocarboxy-[sulfur-carrier protein] <=> Molybdopterin + 2 Sulfur-carrier protein (R09395, EC 2.8.1.12). Catalysed by molybdopterin synthase catalytic subunit: moaE (ABD1_20240).
- Adenylated molybdopterin <=> Molybdoenzyme molybdenum cofactor. Adenylated molybdopterin + Molybdate <=> Molybdoenzyme molybdenum cofactor + AMP + H2O (R09735, EC 2.10.1.1). Catalysed by molybdopterin molybdotransferase: moeA (ABD1_20220).
- Uracil <=> (Z)-3-Ureidoacrylate peracid. Uracil + Reduced FMN + Oxygen <=> (Z)-3-Ureidoacrylate peracid + FMN (R09936, EC 1.14.99.46). Catalysed by flavin reductase: ABD1_06840.
- L-Serine <=> Pyruvate. L-Serine <=> Pyruvate + Ammonia (R00220, EC 4.3.1.17, 4.3.1.19). Catalysed by L-serine dehydratase: ABD1_13430; threonine dehydratase: ilvA, tdcB.
- 8-Amino-7-(carboxyamino)nonanoate <=> Dethiobiotin. 8-Amino-7-(carboxyamino)nonanoate + ATP <=> Dethiobiotin + ADP + Orthophosphate (R12934, EC 6.3.3.3). Catalysed by dethiobiotin synthetase: bioD.
- 1D-myo-Inositol 3-phosphate <=> myo-Inositol. 1D-myo-Inositol 3-phosphate + H2O <=> myo-Inositol + Orthophosphate (R01187, EC 3.1.3.25). Catalysed by myo-inositol-1(or 4)-monophosphatase: suhB (ABD1_29920).
- (S)-Malate <=> Pyruvate + CO2. (S)-Malate + NADP+ <=> Pyruvate + CO2 + NADPH + H+ (R00216, EC 1.1.1.40). Catalysed by malate dehydrogenase (oxaloacetate-decarboxylating)(NADP+): ABD1_23390.
- Dihydrolipoylprotein <=> Lipoylprotein. Dihydrolipoylprotein + NAD+ <=> Lipoylprotein + NADH + H+ (R03815, EC 1.8.1.4). Catalysed by dihydrolipoyl dehydrogenase: acoD, lpd.
- sn-Glycerol 3-phosphate <=> 1-Acyl-sn-glycerol 3-phosphate. sn-Glycerol 3-phosphate + Acyl-CoA <=> 1-Acyl-sn-glycerol 3-phosphate + CoA (R00851, EC 2.3.1.15). Catalysed by glycerol-3-phosphate O-acyltransferase: plsB (ABD1_29770).
- 1,2-Diacyl-sn-glycerol <=> Triacylglycerol. Triacylglycerol + CoA <=> 1,2-Diacyl-sn-glycerol + Acyl-CoA (R02251, EC 2.3.1.20). Catalysed by wax synthase / diacylglycerol O-acyltransferase: wax-dgaT (ABD1_27220).
- (S)-1-Pyrroline-5-carboxylate <=> L-Proline. L-Proline + NAD+ <=> (S)-1-Pyrroline-5-carboxylate + NADH + H+ (R01248, EC 1.5.1.2). Catalysed by pyrroline-5-carboxylate reductase: proC, ABD1_12430.
- L-Lysine <=> N6-Hydroxy-L-lysine. L-Lysine + Oxygen + NADPH + H+ <=> N6-Hydroxy-L-lysine + NADP+ + H2O (R00448, EC 1.14.13.59). Catalysed by lysine N6-hydroxylase: ABD1_16330, basC (ABD1_23780).
- Prephenate <=> 3-(4-Hydroxyphenyl)pyruvate. Prephenate + NAD+ <=> 3-(4-Hydroxyphenyl)pyruvate + CO2 + NADH + H+ (R01728, EC 1.3.1.12). Catalysed by cyclohexadieny/prephenate dehydrogenase / 3-phosphoshikimate 1-carboxyvinyltransferase: aroA.
- L-Ornithine <=> D-Ornithine (R00672, EC 5.1.1.10). Catalysed by amino-acid racemase: ABD1_21980.
- L-Arogenate <=> L-Phenylalanine. L-Arogenate <=> L-Phenylalanine + H2O + CO2 (R00691, EC 4.2.1.51). Catalysed by chorismate mutase / prephenate dehydratase: pheA.
- D-Glucose 1-phosphate <=> D-Glucose 6-phosphate (R08639, EC 5.4.2.2). Catalysed by phosphomannomutase / phosphoglucomutase: algC.
- UDP-N-acetyl-alpha-D-glucosamine <=> UDP-N-acetyl-D-mannosamine (R00420, EC 5.1.3.14). Catalysed by UDP-N-acetylglucosamine 2-epimerase (non-hydrolysing): wecB (ABD1_24780), ABD1_28400.
- Hexadecanoic acid <=> Palmitoyl-CoA. ATP + Hexadecanoic acid + CoA <=> AMP + Palmitoyl-CoA + Diphosphate (R01280, EC 6.2.1.3). Catalysed by long-chain-fatty-acid---CoA ligase: fadD (ABD1_01930), fadD (ABD1_18410).
- Ubiquinone + NADH + H+ => Ubiquinol + NAD+. Ubiquinone + NADH + H+ + 4 H+ <=> Ubiquinol + NAD+ + 4 H+ (R11945, EC 7.1.1.2). Catalysed by NADH-quinone oxidoreductase subunit A: nuoA (ABD1_07040); NADH-quinone oxidoreductase subunit B: nuoB (ABD1_07050); NADH-quinone oxidoreductase subunit E: nuoE (ABD1_07070); NADH-quinone oxidoreductase subunit F: nuoF (ABD1_07080); NADH-quinone oxidoreductase subunit G: nuoG (ABD1_07090); NADH-quinone oxidoreductase subunit H: nouH (ABD1_07100); NADH-quinone oxidoreductase subunit I: nouI (ABD1_07110); NADH-quinone oxidoreductase subunit J: nouJ (ABD1_07120); NADH-quinone oxidoreductase subunit K: nouK (ABD1_07130); NADH-quinone oxidoreductase subunit L: nouL (ABD1_07140); NADH-quinone oxidoreductase subunit M: nouM (ABD1_07150); NADH-quinone oxidoreductase subunit N: nouN (ABD1_07160); NADH-quinone oxidoreductase subunit C/D: nuoCD (ABD1_07060).
- D-Ribose 5-phosphate <=> 5-Phospho-alpha-D-ribose 1-diphosphate. ATP + D-Ribose 5-phosphate <=> AMP + 5-Phospho-alpha-D-ribose 1-diphosphate (R01049, EC 2.7.6.1). Catalysed by ribose-phosphate pyrophosphokinase: prs (ABD1_07850), ABD1_18020.
- 2-Oxoadipate <=> Glutaryl-CoA. 2-Oxoadipate + CoA + NAD+ <=> Glutaryl-CoA + CO2 + NADH + H+ (R01933, EC 1.2.1.-). Catalysed by dihydrolipoyl dehydrogenase: acoD, lpd; 2-oxoglutarate dehydrogenase E2 component (dihydrolipoamide succinyltransferase): sucB.
- 3-Dehydroshikimate <=> 3,4-Dihydroxybenzoate. 3-Dehydroshikimate <=> 3,4-Dihydroxybenzoate + H2O (R01627, EC 4.2.1.118). Catalysed by 3-dehydroshikimate dehydratase: quiC (ABD1_19030).
- Cadaverine <=> N-Hydroxycadaverine. Cadaverine + FADH2 + Oxygen <=> N-Hydroxycadaverine + FAD + H2O (R13598, EC 1.14.13.-). Catalysed by putrescine/cadaverine/1,3-diaminopropane N-hydroxylase: ABD1_16330, basC.
- Malonyl-[acyl-carrier protein] + Hexadecanoyl-[acp] <=> 3-Oxostearoyl-[acp]. Hexadecanoyl-[acp] + Malonyl-[acyl-carrier protein] <=> 3-Oxostearoyl-[acp] + Acyl-carrier protein + CO2 (R07762, EC 2.3.1.179, 2.3.1.41). Catalysed by 3-oxoacyl-[acyl-carrier-protein] synthase I: ABD1_04920, fabB; 3-oxoacyl-[acyl-carrier-protein] synthase II: fabF.
- 3-Oxostearoyl-[acp] <=> (3R)-3-Hydroxyoctadecanoyl-[acyl-carrier protein]. 3-Oxostearoyl-[acp] + NADPH + H+ <=> (3R)-3-Hydroxyoctadecanoyl-[acyl-carrier protein] + NADP+ (R07763, EC 1.1.1.100). Catalysed by 3-oxoacyl-[acyl-carrier protein] reductase: fabG, ABD1_14110, ABD1_18810.
- (3R)-3-Hydroxyoctadecanoyl-[acyl-carrier protein] <=> (2E)-Octadecenoyl-[acp]. (3R)-3-Hydroxyoctadecanoyl-[acyl-carrier protein] <=> (2E)-Octadecenoyl-[acp] + H2O (R07764, EC 2.3.1.-, 4.2.1.-). Catalysed by 3-hydroxyacyl-[acyl-carrier-protein] dehydratase: fabZ.
- (2E)-Octadecenoyl-[acp] <=> Octadecanoyl-[acyl-carrier protein]. (2E)-Octadecenoyl-[acp] + NADH + H+ <=> Octadecanoyl-[acyl-carrier protein] + NAD+ (R07765, EC 1.3.1.9). Catalysed by enoyl-[acyl-carrier protein] reductase I: fabI.
- Retinol <=> Retinal. Retinol + NAD+ <=> Retinal + NADH + H+ (R02124, EC 1.1.1.1). Catalysed by alcohol dehydrogenase: ABD1_20490, ABD1_26680; S-(hydroxymethyl)glutathione dehydrogenase / alcohol dehydrogenase: adhC (ABD1_17650).
- CoA <=> Acyl-carrier protein. CoA + Apo-[acyl-carrier protein] <=> Adenosine 3',5'-bisphosphate + Acyl-carrier protein (R01625, EC 2.7.8.7, 2.7.8.-). Catalysed by enterobactin synthetase component D / holo-[acyl-carrier protein] synthase: basI (ABD1_23690); 4'-phosphopantetheinyl transferase: ABD1_01250, ABD1_04970.
- Pantetheine 4'-phosphate <=> Dephospho-CoA. Dephospho-CoA + H2O <=> Pantetheine 4'-phosphate + AMP (R03036, EC 3.6.1.9). Catalysed by nucleoside triphosphate diphosphatase: mazG (ABD1_05870).
- Acetoacetyl-CoA <=> Acetoacetate. Succinyl-CoA + Acetoacetate <=> Succinate + Acetoacetyl-CoA (R00410, EC 2.8.3.5). Catalysed by 3-oxoacid CoA-transferase subunit A: atoD (ABD1_17270); 3-oxoacid CoA-transferase subunit B: atoA (ABD1_17260).
- Acetoacetyl-CoA <=> (S)-3-Hydroxybutanoyl-CoA. (S)-3-Hydroxybutanoyl-CoA + NADP+ <=> Acetoacetyl-CoA + NADPH + H+ (R01976, EC 1.1.1.157). Catalysed by 3-hydroxybutyryl-CoA dehydrogenase: paaH.
- (S)-3-Hydroxybutanoyl-CoA <=> (R)-3-Hydroxybutanoyl-CoA (R03276, EC 5.1.2.3). Catalysed by 3-hydroxyacyl-CoA dehydrogenase / enoyl-CoA hydratase / 3-hydroxybutyryl-CoA epimerase: ABD1_27980; 3-hydroxyacyl-CoA dehydrogenase / enoyl-CoA hydratase / 3-hydroxybutyryl-CoA epimerase / enoyl-CoA isomerase: fadB.
- (R)-3-Hydroxybutanoyl-CoA <=> Poly-beta-hydroxybutyrate. n (R)-3-Hydroxybutanoyl-CoA <=> Poly-beta-hydroxybutyrate + n CoA (R04254, EC 2.3.1.304). Catalysed by poly[(R)-3-hydroxyalkanoate] polymerase subunit PhaC: ABD1_22210.
- 3-Oxopropanoate <=> beta-Alanine. L-Alanine + 3-Oxopropanoate <=> Pyruvate + beta-Alanine (R00907, EC 2.6.1.18). Catalysed by beta-alanine--pyruvate transaminase: ABD1_22340.
- 3-Oxopropanoate <=> beta-Alanine. beta-Alanine + 2-Oxoglutarate <=> 3-Oxopropanoate + L-Glutamate (R00908, EC 2.6.1.19). Catalysed by 4-aminobutyrate aminotransferase: gabT.
- Propanoyl-CoA <=> Propanoyl phosphate. Propanoyl-CoA + Orthophosphate <=> Propanoyl phosphate + CoA (R00921, EC 2.3.1.8). Catalysed by phosphate acetyltransferase: pta.
- Propanoyl-CoA <=> 2-Methylacetoacetyl-CoA. Propanoyl-CoA + Acetyl-CoA <=> CoA + 2-Methylacetoacetyl-CoA (R00927, EC 2.3.1.16). Catalysed by acetyl-CoA acyltransferase: fadA.
- 2,5-Dichloro-4-oxohex-2-enedioate <=> 2,5-Dichloro-carboxymethylenebut-2-en-4-olide. 2,5-Dichloro-carboxymethylenebut-2-en-4-olide + H2O <=> 2,5-Dichloro-4-oxohex-2-enedioate (R06835, EC 3.1.1.45). Catalysed by carboxymethylenebutenolidase: ABD1_17330.
- Fumarate <=> L-Aspartate. L-Aspartate <=> Fumarate + Ammonia (R00490, EC 4.3.1.1). Catalysed by aspartate ammonia-lyase: aspA (ABD1_17190).
- L-Glutamate <=> L-Glutamine. L-Glutamine + H2O <=> L-Glutamate + Ammonia (R00256, EC 3.5.1.2, 3.5.1.38, 6.3.5.5). Catalysed by glutaminase: glsA (ABD1_09150); carbamoyl-phosphate synthase large subunit: carB; carbamoyl-phosphate synthase small subunit: carA; glutamin-(asparagin-)ase: aspQ (ABD1_14640).
- L-Glutamate <=> D-Glutamate (R00260, EC 5.1.1.3). Catalysed by glutamate racemase: murI (ABD1_03510), ABD1_33010.
- 2-Oxoglutarate <=> L-Glutamate. 2 L-Glutamate + NADP+ <=> L-Glutamine + 2-Oxoglutarate + NADPH + H+ (R00114, EC 1.4.1.13). Catalysed by glutamate synthase (NADPH) large chain: gltB; glutamate synthase (NADPH) small chain: gltD.
- L-Glutamate <=> (S)-1-Pyrroline-5-carboxylate. (S)-1-Pyrroline-5-carboxylate + NAD+ + 2 H2O <=> L-Glutamate + NADH + H+ (R00707, EC 1.2.1.88). Catalysed by RHH-type transcriptional regulator, proline utilization regulon repressor / proline dehydrogenase / delta 1-pyrroline-5-carboxylate dehydrogenase: putA.
- 2-Oxoglutarate <=> L-Glutamate. L-Glutamate + NAD+ + H2O <=> 2-Oxoglutarate + Ammonia + NADH + H+ (R00243, EC 1.4.1.3). Catalysed by glutamate dehydrogenase (NAD(P)+): gdhA.
- Glyoxylate <=> Glycolate. Glycolate + NADP+ <=> Glyoxylate + NADPH + H+ (R00465, EC 1.1.1.79). Catalysed by glyoxylate/hydroxypyruvate/2-ketogluconate reductase: tkrA; glyoxylate/hydroxypyruvate reductase: ABD1_05480.
- (4R)-4-Hydroxy-2-oxoglutarate <=> L-erythro-4-Hydroxyglutamate. L-erythro-4-Hydroxyglutamate + 2-Oxoglutarate <=> (4R)-4-Hydroxy-2-oxoglutarate + L-Glutamate (R05052, EC 2.6.1.1). Catalysed by aspartate aminotransferase: aspC.
- L-erythro-4-Hydroxyglutamate <=> L-1-Pyrroline-3-hydroxy-5-carboxylate. L-1-Pyrroline-3-hydroxy-5-carboxylate + NAD+ + 2 H2O <=> L-erythro-4-Hydroxyglutamate + NADH + H+ (R04444, EC 1.2.1.88). Catalysed by RHH-type transcriptional regulator, proline utilization regulon repressor / proline dehydrogenase / delta 1-pyrroline-5-carboxylate dehydrogenase: putA.
- L-erythro-4-Hydroxyglutamate <=> L-1-Pyrroline-3-hydroxy-5-carboxylate. L-1-Pyrroline-3-hydroxy-5-carboxylate + NADP+ + 2 H2O <=> L-erythro-4-Hydroxyglutamate + NADPH + H+ (R04445, EC 1.2.1.88). Catalysed by RHH-type transcriptional regulator, proline utilization regulon repressor / proline dehydrogenase / delta 1-pyrroline-5-carboxylate dehydrogenase: putA.
- L-erythro-4-Hydroxyglutamate <=> L-4-Hydroxyglutamate semialdehyde. L-erythro-4-Hydroxyglutamate + NADH + H+ <=> L-4-Hydroxyglutamate semialdehyde + NAD+ + H2O (R05051, EC 1.2.1.88). Catalysed by RHH-type transcriptional regulator, proline utilization regulon repressor / proline dehydrogenase / delta 1-pyrroline-5-carboxylate dehydrogenase: putA.
- Hydroxypyruvate <=> 2-Hydroxy-3-oxopropanoate (R01394, EC 5.3.1.22). Catalysed by hydroxypyruvate isomerase: hyi (ABD1_05780).
- Pyruvate <=> (S)-Lactate. (S)-Lactate + 2 Ferricytochrome c <=> Pyruvate + 2 Ferrocytochrome c + 2 H+ (R00196, EC 1.1.2.3). Catalysed by L-lactate dehydrogenase (cytochrome): lldD (ABD1_00720).
- Acetate <=> Acetyl adenylate. ATP + Acetate <=> Diphosphate + Acetyl adenylate (R00316, EC 6.2.1.1). Catalysed by acetyl-CoA synthetase: ABD1_01050, ABD1_21460, acs.
- Acetyl adenylate <=> Acetyl-CoA. Acetyl adenylate + CoA <=> AMP + Acetyl-CoA (R00236, EC 6.2.1.1). Catalysed by acetyl-CoA synthetase: ABD1_01050, ABD1_21460, acs.
- Acetaldehyde <=> Acetate. Acetaldehyde + NADP+ + H2O <=> Acetate + NADPH + H+ (R00711, EC 1.2.1.-). Catalysed by aldehyde dehydrogenase: ald1 (ABD1_21020).
- (R)-Lactate <=> Methylglyoxal. (R)-Lactate <=> Methylglyoxal + H2O (R09796, EC 4.2.1.130). Catalysed by D-lactate dehydratase / protein deglycase: hchA (ABD1_27110).
- Pyruvate <=> Acetyl-CoA. Pyruvate + CoA + NAD+ <=> Acetyl-CoA + CO2 + NADH + H+ (R00209, EC 1.2.1.104). Catalysed by pyruvate dehydrogenase E1 component: aceE (ABD1_32230); dihydrolipoyl dehydrogenase: acoD, lpd; pyruvate dehydrogenase E2 component (dihydrolipoyllysine-residue acetyltransferase): acoC (ABD1_16940), aceF (ABD1_32220).
- Pyruvate <=> (R)-Lactate. (R)-Lactate + NAD+ <=> Pyruvate + NADH + H+ (R00704, EC 1.1.1.28). Catalysed by D-lactate dehydrogenase (quinone): dld (ABD1_00730).
- Pyruvate <=> L-Cysteine. L-Cysteine + H2O <=> Hydrogen sulfide + Pyruvate + Ammonia (R00782, EC 4.4.1.13). Catalysed by cysteine-S-conjugate beta-lyase: ABD1_29690.
- L-Cystine <=> Thiocysteine. L-Cystine + H2O <=> Pyruvate + Ammonia + Thiocysteine (R02408, EC 4.4.1.13). Catalysed by cysteine-S-conjugate beta-lyase: ABD1_29690.
- L-Cysteate <=> 3-Sulfopyruvate. L-Cysteate + 2-Oxoglutarate <=> 3-Sulfopyruvate + L-Glutamate (R02433, EC 2.6.1.1). Catalysed by aspartate aminotransferase: aspC.
- D-Alanine <=> D-Alanyl-D-alanine. ATP + 2 D-Alanine <=> ADP + Orthophosphate + D-Alanyl-D-alanine (R01150, EC 6.3.2.4). Catalysed by D-alanine-D-alanine ligase: ddl (ABD1_32300).
- Pyruvate <=> Mercaptopyruvate. Mercaptopyruvate + Thioredoxin <=> Hydrogen sulfide + Pyruvate + Thioredoxin disulfide (R03105, EC 2.8.1.2). Catalysed by thiosulfate/3-mercaptopyruvate sulfurtransferase: rhdA (ABD1_32810).
- L-Cysteine <=> D-Cysteine (R00903, EC 5.1.1.10). Catalysed by amino-acid racemase: ABD1_21980.
- 3-Sulfinylpyruvate <=> 3-Sulfino-L-alanine. 3-Sulfino-L-alanine + 2-Oxoglutarate <=> 3-Sulfinylpyruvate + L-Glutamate (R02619, EC 2.6.1.1). Catalysed by aspartate aminotransferase: aspC.
- L-Cysteine + [Enzyme]-cysteine <=> [Enzyme]-S-sulfanylcysteine. [Enzyme]-cysteine + L-Cysteine <=> [Enzyme]-S-sulfanylcysteine + L-Alanine (R07460, EC 2.8.1.7). Catalysed by cysteine desulfurase: iscS (ABD1_16190).
- Pyruvate <=> (R)-Lactate. (R)-Lactate + Quinone <=> Pyruvate + Hydroquinone (R11591, EC 1.1.5.12). Catalysed by D-lactate dehydrogenase (quinone): dld.
- Mercaptopyruvate <=> L-Cysteine. L-Cysteine + 2-Oxoglutarate <=> Mercaptopyruvate + Glutamate (R00896, EC 2.6.1.1). Catalysed by aspartate aminotransferase: aspC.
- Oxaloacetate <=> L-Aspartate. L-Aspartate + H2O + Oxygen <=> Oxaloacetate + Ammonia + Hydrogen peroxide (R00357, EC 1.4.3.16). Catalysed by L-aspartate oxidase: nabB.
- 2-Oxoglutarate <=> Succinyl-CoA. 2-Oxoglutarate + CoA + NAD+ <=> Succinyl-CoA + CO2 + NADH + H+ (R08549, EC 1.2.1.105). Catalysed by 2-oxoglutarate dehydrogenase E1 component: sucA; dihydrolipoyl dehydrogenase: acoD, lpd; 2-oxoglutarate dehydrogenase E2 component (dihydrolipoamide succinyltransferase): sucB.
- D-Glutamate <=> D-Glutamine. D-Glutamine + H2O <=> D-Glutamate + Ammonia (R01579, EC 3.5.1.2, 3.5.1.38). Catalysed by glutaminase: glsA; glutamin-(asparagin-)ase: aspQ.
- L-Glutamine <=> D-Glutamine (R00579, EC 5.1.1.10). Catalysed by amino-acid racemase: ABD1_21980.
- Long-chain acyl-[acyl-carrier protein] <=> 5'-Methylthioadenosine. Acyl-[acyl-carrier protein] + S-Adenosyl-L-methionine <=> Acyl-carrier protein + 5'-Methylthioadenosine + N-Acyl-L-homoserine lactone (R08940, EC 2.3.1.184). Catalysed by acyl homoserine lactone synthase: ABD1_01150.
- 2-Methylpropanoyl-CoA <=> 2-Methylprop-2-enoyl-CoA. 2-Methylpropanoyl-CoA + Acceptor <=> 2-Methylprop-2-enoyl-CoA + Reduced acceptor (R02661, EC 1.3.8.1, 1.3.8.7). Catalysed by butyryl-CoA dehydrogenase: ABD1_01060; acyl-CoA dehydrogenase: ABD1_16270, ABD1_18940, ABD1_29010.
- 2-Methylprop-2-enoyl-CoA <=> (S)-3-Hydroxyisobutyryl-CoA. 2-Methylprop-2-enoyl-CoA + H2O <=> (S)-3-Hydroxyisobutyryl-CoA (R04224, EC 4.2.1.17). Catalysed by enoyl-CoA hydratase: ABD1_01070, paaF; 3-hydroxyacyl-CoA dehydrogenase / enoyl-CoA hydratase / 3-hydroxybutyryl-CoA epimerase: ABD1_27980; 3-hydroxyacyl-CoA dehydrogenase / enoyl-CoA hydratase / 3-hydroxybutyryl-CoA epimerase / enoyl-CoA isomerase: fadB.
- (S)-3-Hydroxyisobutyrate <=> (S)-Methylmalonate semialdehyde. (S)-3-Hydroxyisobutyrate + NAD+ <=> (S)-Methylmalonate semialdehyde + NADH + H+ (R05066, EC 1.1.1.31). Catalysed by 3-hydroxyisobutyrate dehydrogenase: mmsB (ABD1_01040).
- (S)-Methylmalonate semialdehyde <=> Propanoyl-CoA. (S)-Methylmalonate semialdehyde + CoA + NAD+ <=> Propanoyl-CoA + CO2 + NADH + H+ (R00935, EC 1.2.1.27). Catalysed by malonate-semialdehyde dehydrogenase (acetylating) / methylmalonate-semialdehyde dehydrogenase: mmsA, ABD1_22330.
- (S)-Methylmalonate semialdehyde <=> L-3-Aminoisobutanoate. L-Alanine + (S)-Methylmalonate semialdehyde <=> Pyruvate + L-3-Aminoisobutanoate (R04187, EC 2.6.1.18). Catalysed by beta-alanine--pyruvate transaminase: ABD1_22340.
- (9Z,12Z,15Z)-Octadecatrienoic acid <=> Phosphatidylcholine. Phosphatidylcholine + H2O <=> 1-Acyl-sn-glycero-3-phosphocholine + (9Z,12Z,15Z)-Octadecatrienoic acid (R07859, EC 3.1.1.4). Catalysed by phospholipase A1/A2: ABD1_19410.
- (9Z,12Z,15Z)-Octadecatrienoic acid <=> Phosphatidylcholine. Phosphatidylcholine + H2O <=> 2-Acyl-sn-glycero-3-phosphocholine + (9Z,12Z,15Z)-Octadecatrienoic acid (R07860, EC 3.1.1.32). Catalysed by phospholipase A1/A2: ABD1_19410.
- D-Phenylalanine <=> Phenylpyruvate. D-Phenylalanine + H2O + Quinone <=> Phenylpyruvate + Ammonia + Hydroquinone (R01374, EC 1.4.5.1). Catalysed by D-amino-acid dehydrogenase: dadA (ABD1_00970), dadA (ABD1_20100).
- Phenylpyruvate <=> 2-Hydroxyphenylacetate. Phenylpyruvate + Oxygen <=> 2-Hydroxyphenylacetate + CO2 (R01372, EC 1.13.11.27). Catalysed by 4-hydroxyphenylpyruvate dioxygenase: hpd.
- 2-Phenylacetamide <=> Phenylacetic acid. 2-Phenylacetamide + H2O <=> Phenylacetic acid + Ammonia (R02540, EC 3.5.1.4). Catalysed by amidase: ABD1_18870.
- Phenylacetic acid <=> Phenylacetaldehyde. Phenylacetaldehyde + NAD+ + H2O <=> Phenylacetic acid + NADH + H+ (R02536, EC 1.2.1.39). Catalysed by phenylacetaldehyde dehydrogenase: feaB (ABD1_18750).
- L-Phenylalanine <=> 2-Phenylacetamide. L-Phenylalanine + Oxygen <=> 2-Phenylacetamide + CO2 (R00698, EC 1.11.1.21). Catalysed by catalase-peroxidase: ABD1_03810.
- 4-Hydroxyphenylacetaldehyde <=> 4-Hydroxyphenylacetate. 4-Hydroxyphenylacetaldehyde + NAD+ + H2O <=> 4-Hydroxyphenylacetate + NADH + H+ (R02695, EC 1.2.1.39). Catalysed by phenylacetaldehyde dehydrogenase: feaB.
- 4-Hydroxyphenylacetate <=> 3,4-Dihydroxyphenylacetate. 4-Hydroxyphenylacetate + Oxygen + NADH + H+ <=> 3,4-Dihydroxyphenylacetate + NAD+ + H2O (R02698, EC 1.14.14.9). Catalysed by 4-hydroxyphenylacetate 3-hydroxylase, reductase component: ABD1_18790.
- 4-Coumaryl alcohol <=> p-Hydroxyphenyl lignin (R04007, EC 1.11.1.21). Catalysed by catalase-peroxidase: ABD1_03810.
- Coniferyl alcohol <=> Guaiacyl lignin (R02596, EC 1.11.1.21). Catalysed by catalase-peroxidase: ABD1_03810.
- Sinapyl alcohol <=> Syringyl lignin (R03919, EC 1.11.1.21). Catalysed by catalase-peroxidase: ABD1_03810.
- Itaconate <=> Itaconyl-CoA. ATP + Itaconate + CoA <=> ADP + Orthophosphate + Itaconyl-CoA (R02404, EC 6.2.1.5). Catalysed by succinyl-CoA synthetase alpha subunit: sucD; succinyl-CoA synthetase beta subunit: sucC.
- GTP <=> GMP. GTP + H2O <=> GMP + Diphosphate (R00426, EC 3.6.1.9). Catalysed by nucleoside triphosphate diphosphatase: mazG.
- GTP <=> Guanosine 3'-diphosphate 5'-triphosphate. ATP + GTP <=> AMP + Guanosine 3'-diphosphate 5'-triphosphate (R00429, EC 2.7.6.5). Catalysed by GTP pyrophosphokinase: relA (ABD1_05850); GTP diphosphokinase / guanosine-3',5'-bis(diphosphate) 3'-diphosphatase: spoT (ABD1_30600).
- Guanosine 3'-diphosphate 5'-triphosphate <=> Guanosine 3',5'-bis(diphosphate). Guanosine 3'-diphosphate 5'-triphosphate + H2O <=> Guanosine 3',5'-bis(diphosphate) + Orthophosphate (R03409, EC 3.6.1.11, 3.6.1.40). Catalysed by exopolyphosphatase / guanosine-5'-triphosphate,3'-diphosphate pyrophosphatase: ppx (ABD1_06130).
- Guanosine 3',5'-bis(diphosphate) <=> GDP. Guanosine 3',5'-bis(diphosphate) + H2O <=> GDP + Diphosphate (R00336, EC 3.1.7.2). Catalysed by GTP diphosphokinase / guanosine-3',5'-bis(diphosphate) 3'-diphosphatase: spoT.
- GTP <=> 3',5'-Cyclic GMP. GTP <=> 3',5'-Cyclic GMP + Diphosphate (R00434, EC 4.6.1.1). Catalysed by adenylate cyclase: ABD1_16130.
- Guanine <=> GMP. GMP + Diphosphate <=> Guanine + 5-Phospho-alpha-D-ribose 1-diphosphate (R01229, EC 2.4.2.22, 2.4.2.8). Catalysed by hypoxanthine phosphoribosyltransferase: hpt (ABD1_33900); xanthine phosphoribosyltransferase: xpt (ABD1_29190).
- Xanthine <=> Xanthosine 5'-phosphate. Xanthosine 5'-phosphate + Diphosphate <=> Xanthine + 5-Phospho-alpha-D-ribose 1-diphosphate (R02142, EC 2.4.2.22, 2.4.2.8). Catalysed by hypoxanthine phosphoribosyltransferase: hpt; xanthine phosphoribosyltransferase: xpt.
- Xanthosine 5'-phosphate <=> Xanthosine. Xanthosine 5'-phosphate + H2O <=> Xanthosine + Orthophosphate (R02719, EC 3.1.3.5). Catalysed by 5'-nucleotidase: ABD1_17490; 5'/3'-nucleotidase: surE.
- Xanthosine <=> Xanthine. Xanthosine + Orthophosphate <=> Xanthine + alpha-D-Ribose 1-phosphate (R02297, EC 2.4.2.1). Catalysed by purine/pyrimidine-nucleoside phosphorylase: ABD1_02990.
- dGTP <=> dGMP. dGTP + H2O <=> dGMP + Diphosphate (R01855, EC 3.6.1.-). Catalysed by XTP/dITP diphosphohydrolase: ABD1_04400.
- dGTP <=> Deoxyguanosine. dGTP + H2O <=> Deoxyguanosine + Triphosphate (R01856, EC 3.1.5.1). Catalysed by dGTPase: dgt (ABD1_25380).
- Deoxyguanosine <=> dGMP. dGMP + H2O <=> Deoxyguanosine + Orthophosphate (R01968, EC 3.1.3.5). Catalysed by 5'-nucleotidase: ABD1_17490; 5'/3'-nucleotidase: surE.
- Dihydrofolate <=> Folate. Dihydrofolate + NAD+ <=> Folate + NADH + H+ (R02235, EC 1.5.1.3). Catalysed by dihydrofolate reductase: folA.
- Folate <=> Tetrahydrofolate. Tetrahydrofolate + 2 NAD+ <=> Folate + 2 NADH + 2 H+ (R00937, EC 1.5.1.3). Catalysed by dihydrofolate reductase: folA.
- Tetrahydrofolate <=> 10-Formyltetrahydrofolate. 10-Formyltetrahydrofolate + H2O <=> Formate + Tetrahydrofolate (R00944, EC 3.5.1.10). Catalysed by formyltetrahydrofolate deformylase: purU1 (ABD1_04220).
- Folinic acid <=> 5,10-Methenyltetrahydrofolate. ATP + Folinic acid + H+ <=> ADP + Orthophosphate + 5,10-Methenyltetrahydrofolate (R02301, EC 6.3.3.2). Catalysed by 5-formyltetrahydrofolate cyclo-ligase: ABD1_09900.
- Tetrahydrofolate <=> 10-Formyltetrahydrofolate. L-Methionyl-tRNA + 10-Formyltetrahydrofolate <=> Tetrahydrofolate + N-Formylmethionyl-tRNA (R03940, EC 2.1.2.9). Catalysed by methionyl-tRNA formyltransferase: fmt (ABD1_33590).
- Tetrahydrofolate <=> 5,10-Methenyltetrahydrofolate. 5'-Phosphoribosylglycinamide + 5,10-Methenyltetrahydrofolate + H2O <=> 5'-Phosphoribosyl-N-formylglycinamide + Tetrahydrofolate (R04326, EC 2.1.2.2). Catalysed by phosphoribosylglycinamide formyltransferase 1: purN.
- Folate <=> Tetrahydrofolate. Tetrahydrofolate + 2 NADP+ <=> Folate + 2 NADPH + 2 H+ (R00940, EC 1.5.1.3). Catalysed by dihydrofolate reductase: folA.
- Dihydrofolate <=> Folate. Dihydrofolate + NADP+ <=> Folate + NADPH + H+ (R02236, EC 1.5.1.3). Catalysed by dihydrofolate reductase: folA.
- L-Methionine <=> Methanethiol. O-Acetyl-L-homoserine + Methanethiol <=> L-Methionine + Acetate (R00651, EC 2.5.1.49). Catalysed by O-acetylhomoserine (thiol)-lyase: metY (ABD1_31050).
- Thiosulfate <=> Sulfite. Thiosulfate + Cyanide ion <=> Sulfite + Thiocyanate (R01931, EC 2.8.1.1). Catalysed by thiosulfate/3-mercaptopyruvate sulfurtransferase: rhdA.
- P1,P4-Bis(5'-adenosyl)tetraphosphate <=> ADP. P1,P4-Bis(5'-adenosyl)tetraphosphate + H2O <=> 2 ADP (R00125, EC 3.6.1.41). Catalysed by bis(5'-nucleosyl)-tetraphosphatase (symmetrical): apaH (ABD1_28860).
